Cell wall biosynthesis in Lactobacillus casei W56
Subsystem of AGORA2 Lactobacillus casei W56, a genome-scale metabolic model of Lactobacillus casei W56, version 2.01. It holds 53 reactions and 41 genes.
Reactions are grouped by the subsystem they have in other AGORA2 strains.

reaction | equation | compartment | EC | gene rule | PMID
dTDP-4-amino-4,6-dideoxy-D-glucose ammonia-lyase(dTDP-3-oxo-4,6-dideoxy-D-glucose-forming) | dTDP-4-amino-4,6-dideoxy-D-galactose <=> dTDP-3-oxo-4,6-dideoxy-D-glucose + Ammonium | cytoplasm | - | BN194_RS01755 or WP_012490922.1 | -
R07384 | CMP + 2 H+ + Plasmenylethanolamine <=> 1-Alkenyl-2-acylglycerol + CDP-ethanolamine(1-) | cytoplasm | - | BN194_RS07340 or WP_003565157.1 | -
CDP-glycerol polyglycerophosphate glycerophosphotransferase | N-Acetyl-beta-D-mannosaminyl-1,4-N-acetyl-D- glucosaminyldiphosphoundecaprenol + 45 CDPglycerol <=> 45 CMP + 45 H+ + Prenol-45n teichoic acid | cytoplasm | - | - | -
D-alanine-polyphosphoribitol ligase | 45 D-alanine + 45 ATP + Prenol-45n teichoic acid => 45 AMP + 45 H2O + 45 Diphosphate + Prenol-45n teichoic acid-alanine substituted | cytoplasm | - | (WP_003564027.1 or BN194_RS04230) and BN194_RS04225 and BN194_RS04220 and BN194_RS04235 | -
Teichoic acid D-alanine substituted export | Peptidoglycan polymer (n-1 subunits) + Prenol-45n teichoic acid-alanine substituted <=> glycerol teichoic acid (n=45), linked, D-ala substituted + Undecaprenyl phosphate | cytoplasm | - | - | -
UDP-N-acetylglucosamine:undecaprenylphosphate N-acetylglucosamine -1-phosphate transferase | UDP-N-acetyl-alpha-D-glucosamine(2-) + Undecaprenyl phosphate => UMP + Undecaprenyl diphospho N-acetyl-glucosamine | cytoplasm | 2.7.8.33 | - | -
Minor teichoic acid synthesis (n=30) | H2O + 30 UDP-N-acetyl-D-galactosamine(2-) + 30 UDPglucose <=> minor teichoic acid (acetylgalactosamine glucose phosphate, n=30) + 30 UDP + 30 UMP | cytoplasm | - | - | -
teichuronic acid n=45 unlinked GalNAc-GlcA repeated | 45 UDP-N-acetyl-D-galactosamine(2-) + 45 UDP-D-glucuronate <=> 45 H+ + teichuronic acid (GlcA + GalNac, 45 repeating unit) + 45 UDP + 45 UMP | cytoplasm | - | unknown genes and BN194_RS01170 and unknown genes | -
phospho-N-acetylmuramoyl-pentapeptide-transferase (gamma-glutamate) | UDP-N-acetylmuramoyl-L-alanyl-gamma-D-glutamyl-L-lysyl-D-alanyl-D-alanine + Undecaprenyl phosphate => Undecaprenyl-diphospho-N-acetylmuramoyl-L-alanyl-gamma-D-glutamyl-L-lysyl-D-alanyl-D-alanine + UMP | cytoplasm | 2.7.8.13 | WP_003565157.1 or BN194_RS07340 | -
UDP-N-acetylglucosamine-N-acetylmuramyl-(pentapeptide)pyrophosphoryl-undecaprenol N-acetylglucosamine transferase | Undecaprenyl-diphospho-N-acetylmuramoyl-L-alanyl-gamma-D-glutamyl-L-lysyl-D-alanyl-D-alanine + UDP-N-acetyl-alpha-D-glucosamine(2-) => H+ + Undecaprenyl-diphospho-N-acetylmuramoyl-(N-acetylglucosamine)-L-alanyl-gamma-D-glutamyl-L-lysyl-D-alanyl-D-alanine + UDP | cytoplasm | 2.4.1.227 | BN194_RS07350 or WP_003570121.1 | -
glutamine synthetase (uaaGgla) | ATP + Ammonium + Undecaprenyl-diphospho-N-acetylmuramoyl-(N-acetylglucosamine)-L-alanyl-gamma-D-glutamyl-L-lysyl-D-alanyl-D-alanine => ADP + H+ + phosphate + Undecaprenyl-diphospho-N-acetylmuramoyl-(N-acetylglucosamine)-L-alanyl-D-isoglutaminyl-L-lysyl-D-alanyl-D-alanine | cytoplasm | 6.3.1.2 | BN194_RS09155 | -
phospho-N-acetylmuramoyl-pentapeptide-transferase (meso-2,6-diaminopimelate) | Undecaprenyl phosphate + UDP-N-acetylmuramoyl-L-alanyl-D-glutamyl-meso-2,6-diaminopimeloyl-D-alanyl-D-alanine => Undecaprenyl-diphospho-N-acetylmuramoyl-L-alanyl-D-glutamyl-meso-2,6-diaminopimeloyl-D-alanyl-D-alanine + UMP | cytoplasm | 2.7.8.13 | WP_003565157.1 or BN194_RS07340 | -
UDP-N-acetylglucosamine-N-acetylmuramyl-(pentapeptide)pyrophosphoryl-undecaprenol N-acetylglucosamine transferase | UDP-N-acetyl-alpha-D-glucosamine(2-) + Undecaprenyl-diphospho-N-acetylmuramoyl-L-alanyl-D-glutamyl-meso-2,6-diaminopimeloyl-D-alanyl-D-alanine => H+ + Undecaprenyl-diphospho-N-acetylmuramoyl-(N-acetylglucosamine)-L-ala-D-glu-meso-2,6-diaminopimeloyl-D-ala-D-ala + UDP | cytoplasm | 2.4.1.227 | WP_003570121.1 or BN194_RS07350 | -
glutamine synthetase (uaagmda) | ATP + Ammonium + Undecaprenyl-diphospho-N-acetylmuramoyl-(N-acetylglucosamine)-L-ala-D-glu-meso-2,6-diaminopimeloyl-D-ala-D-ala => ADP + H+ + phosphate + Undecaprenyl-diphospho-N-acetylmuramoyl-(N-acetylglucosamine)-L-alanyl-D-glutaminyl-meso-2,6-diaminopimeloyl-D-alanyl-D-alanine | cytoplasm | 6.3.1.2 | BN194_RS09155 | -
Peptidoglycan subunit synthesis | Peptidoglycan polymer (n-1 subunits) + H+ + Undecaprenyl-diphospho-N-acetylmuramoyl-(N-acetylglucosamine)-L-ala-D-glu-meso-2,6-diaminopimeloyl-D-ala-D-ala => Peptidoglycan polymer (n subunits) + CO2 + Undecaprenyl diphosphate | cytoplasm | - | BN194_RS04310 or BN194_RS08335 or BN194_RS09535 or BN194_RS04305 | -
undecaprenyl-diphosphatase | H2O + Undecaprenyl diphosphate => H+ + phosphate + Undecaprenyl phosphate | cytoplasm | 3.6.1.27 | BN194_RS05030 or WP_014566471.1 | -
Teichoic acid glucose substituted export | Peptidoglycan polymer (n-1 subunits) + Prenol-45n teichoic acid-glucose substituted <=> glycerol teichoic acid (n=45), linked, glucose substituted + Undecaprenyl phosphate | cytoplasm | - | - | -
Teichoic acid unsubstituted export | Peptidoglycan polymer (n-1 subunits) + Prenol-45n teichoic acid <=> glycerol teichoic acid (n=45), linked, unsubstituted + Undecaprenyl phosphate | cytoplasm | - | - | -
Polyglycerol-phosphate alpha-glucosyltransferase | Prenol-45n teichoic acid + 45 UDPglucose <=> 45 H+ + Prenol-45n teichoic acid-glucose substituted + 45 UDP | cytoplasm | - | BN194_RS04950 or BN194_RS04955 or WP_012491270.1 or WP_012491271.1 | -
Ethanolamine ammonia-lyase | Ethanolamine => Acetaldehyde + Ammonium | cytoplasm | 4.3.1.7 | BN194_RS06305 or WP_012491420.1 | -
glucosamine-1-phosphate N-acetyltransferase | Acetyl-CoA + D-Glucosamine 1-phosphate => N-Acetyl-D-glucosamine 1-phosphate + CoA + H+ | cytoplasm | 2.3.1.157 | 1215914.3.2820_5_4.peg | -
glutamine synthetase (uaaAgld) | ATP + Ammonium + Undecaprenyl-diphospho-N-acetylmuramoyl-(N-acetylglucosamine)-L-alanyl-D-glutamyl-L-lysyl-D-alanyl-D-alanine => ADP + H+ + phosphate + Undecaprenyl-diphospho-N-acetylmuramoyl-(N-acetylglucosamine)-L-alanyl-D-glutaminyl-L-lysyl-D-alanyl-D-alanine | cytoplasm | 6.3.1.2 | BN194_RS09155 | -
Hexadecanoyl(palmitoyl)-glycerol-3-phosphate O-acyltransferase | Glycerol 3-phosphate + fa6coa,Iso-C16:0 CoA Isohexadecanoyl-CoA <=> 1-hexadecanoyl-sn-glycerol 3-phosphate + CoA | cytoplasm | - | WP_003565428.1 or (BN194_RS07980 and unknown gene) | -
phosphoglucosamine mutase | D-Glucosamine 1-phosphate <=> D-Glucosamine 6-phosphate | cytoplasm | 5.4.2.10 | 1215914.3.1188_3.peg | -
Stearoyl-glycerol-3-phosphate O-acyltransferase | Glycerol 3-phosphate + Stearoyl-CoA (n-C18:0CoA) => 1-octadecanoyl-sn-glycerol 3-phosphate + CoA | cytoplasm | - | WP_003565428.1 or (BN194_RS07980 and unknown gene) | -
Tetradecanoyl-CoA(myristoyl)-glycerol-3-phosphate O-acyltransferase | Glycerol 3-phosphate + Tetradecanoyl-CoA (n-C14:0CoA) <=> 1-tetradecanoyl-sn-glycerol 3-phosphate + CoA | cytoplasm | - | WP_003565428.1 or (unknown gene and BN194_RS07980) | -
DTDP-4-Dehydrorhamnose 3, 5-Epimerase | dTDP-4-dehydro-6-deoxy-alpha-D-glucose(2-) => dTDP-4-dehydro-6-deoxy-L-mannose(2-) | cytoplasm | 5.1.3.13 | BN194_RS10895 or WP_003575756.1_B or BN194_RS10685 or WP_003575756.1_A | -
Myristoyl-lipoteichoic acid synthesis n=24 linked glucose substituted | Myristoyllipoteichoic acid (n=24), linked, unsubstituted + 24 UDPglucose <=> 24 H+ + Myristoyllipoteichoic acid (n=24), linked, glucose substituted + 24 UDP | cytoplasm | - | WP_012491270.1 or WP_012491271.1 or BN194_RS04950 or BN194_RS04955 | -
Palmitoyl-lipoteichoic acid synthesis n=24 linked glucose substituted | Palmitoyllipoteichoic acid (n=24), linked, unsubstituted + 24 UDPglucose <=> 24 H+ + Palmitoyllipoteichoic acid (n=24), linked, glucose substituted + 24 UDP | cytoplasm | - | WP_012491271.1 or WP_012491270.1 or BN194_RS04955 or BN194_RS04950 | -
Stearoyl-lipoteichoic acsd synthesis n=24 linked glucose substituted | Stearoyllipoteichoic acid (n=24), linked, unsubstituted + 24 UDPglucose <=> 24 H+ + Stearoyllipoteichoic acid (n=24), linked, glucose substituted + 24 UDP | cytoplasm | - | BN194_RS04955 or BN194_RS04950 or WP_012491271.1 or WP_012491270.1 | -
Anteisopentadecanoyl-lipoteichoic acid synthesis n=24 linked glucose substituted | Anteisopentadecanoyllipoteichoic acid (n=24), linked, unsubstituted + 24 UDPglucose <=> Anteisopentadecanoyllipoteichoic acid (n=24), linked, glucose substituted + 24 H+ + 24 UDP | cytoplasm | - | BN194_RS04955 or BN194_RS04950 or WP_012491271.1 or WP_012491270.1 | -
Anteisoheptadecanoyl-lipoteichoic acid synthesis n=24 linked glucose substituted | Anteisoheptadecanoyllipoteichoic acid (n=24), linked, unsubstituted + 24 UDPglucose <=> Anteisoheptadecanoyllipoteichoic acid (n=24), linked, glucose substituted + 24 H+ + 24 UDP | cytoplasm | - | BN194_RS04950 or BN194_RS04955 or WP_012491270.1 or WP_012491271.1 | -
Isotetradecanoyl-lipoteichoic acid synthesis n=24 linked glucose substituted | Isotetradecanoyllipoteichoic acid (n=24), linked, unsubstituted + 24 UDPglucose <=> 24 H+ + Isotetradecanoyllipoteichoic acid (n=24), linked, glucose substituted + 24 UDP | cytoplasm | - | WP_012491271.1 or WP_012491270.1 or BN194_RS04955 or BN194_RS04950 | -
Isopentadecanoyl-lipoteichoic acid synthesis n=24 linked glucose substituted | Isopentadecanoyllipoteichoic acid (n=24), linked, unsubstituted + 24 UDPglucose <=> 24 H+ + Isopentadecanoyllipoteichoic acid (n=24), linked, glucose substituted + 24 UDP | cytoplasm | - | WP_012491270.1 or WP_012491271.1 or BN194_RS04950 or BN194_RS04955 | -
Isohexadecanoyl-lipoteichoic acid synthesis n=24 linked glucose substituted | Isohexadecanoyllipoteichoic acid (n=24), linked, unsubstituted + 24 UDPglucose <=> 24 H+ + Isohexadecanoyllipoteichoic acid (n=24), linked, glucose substituted + 24 UDP | cytoplasm | - | WP_012491271.1 or WP_012491270.1 or BN194_RS04955 or BN194_RS04950 | -
Isoheptadecanoyl-lipoteichoic acid synthesis n=24 linked glucose substituted | Isoheptadecanoyllipoteichoic acid (n=24), linked, unsubstituted + 24 UDPglucose <=> 24 H+ + Isoheptadecanoyllipoteichoic acid (n=24), linked, glucose substituted + 24 UDP | cytoplasm | - | BN194_RS04950 or BN194_RS04955 or WP_012491270.1 or WP_012491271.1 | -
Myristoyl-lipoteichoic acid synthesis n=24 unlinked D-alanine substituted | 24 D-alanine + 24 ATP + Myristoyllipoteichoic acid (n=24), linked, unsubstituted => 24 AMP + 24 H2O + Myristoyllipoteichoic acid (n=24), linked, D-alanine substituted + 24 Diphosphate | cytoplasm | - | BN194_RS04235 | -
Palmitoyl-lipoteichoic acid synthesis n=24 unlinked D-alanine substituted | 24 D-alanine + 24 ATP + Palmitoyllipoteichoic acid (n=24), linked, unsubstituted => 24 AMP + 24 H2O + Palmitoyllipoteichoic acid (n=24), linked, D-alanine substituted + 24 Diphosphate | cytoplasm | - | BN194_RS04235 | -
Stearoyl-lipoteichoic acid synthesis n=24 unlinked D-alanine substituted | 24 D-alanine + 24 ATP + Stearoyllipoteichoic acid (n=24), linked, unsubstituted => 24 AMP + 24 H2O + 24 Diphosphate + Stearoyllipoteichoic acid (n=24), linked, D-alanine substituted | cytoplasm | - | BN194_RS04235 | -
Anteisopentadecanoyl-lipoteichoic acid synthesis n=24 unlinked D-alanine substituted | Anteisopentadecanoyllipoteichoic acid (n=24), linked, unsubstituted + 24 D-alanine + 24 ATP => Anteisopentadecanoyllipoteichoic acid (n=24), linked, D-alanine substituted + 24 AMP + 24 H2O + 24 Diphosphate | cytoplasm | - | BN194_RS04235 | -
Anteisoheptadecanoyl-lipoteichoic acid synthesis n=24 unlinked D-alanine substituted | Anteisoheptadecanoyllipoteichoic acid (n=24), linked, unsubstituted + 24 D-alanine + 24 ATP => Anteisoheptadecanoyllipoteichoic acid (n=24), linked, D-alanine substituted + 24 AMP + 24 H2O + 24 Diphosphate | cytoplasm | - | BN194_RS04235 | -
Isotetradecanoyl-lipoteichoic acid synthesis n=24 unlinked D-alanine substituted | 24 D-alanine + 24 ATP + Isotetradecanoyllipoteichoic acid (n=24), linked, unsubstituted => 24 AMP + 24 H2O + Isotetradecanoyllipoteichoic acid (n=24), linked, D-alanine substituted + 24 Diphosphate | cytoplasm | - | BN194_RS04235 | -
Isopentadecanoyl-lipoteichoic acid synthesis n=24 unlinked D-alanine substituted | 24 D-alanine + 24 ATP + Isopentadecanoyllipoteichoic acid (n=24), linked, unsubstituted => 24 AMP + 24 H2O + Isopentadecanoyllipoteichoic acid (n=24), linked, D-alanine substituted + 24 Diphosphate | cytoplasm | - | BN194_RS04235 | -
Isohexadecanoyl-lipoteichoic acid synthesis n=24 unlinked D-alanine substituted | 24 D-alanine + 24 ATP + Isohexadecanoyllipoteichoic acid (n=24), linked, unsubstituted => 24 AMP + 24 H2O + Isohexadecanoyllipoteichoic acid (n=24), linked, D-alanine substituted + 24 Diphosphate | cytoplasm | - | BN194_RS04235 | -
Isoheptadecanoyl-lipoteichoic acid synthesis n=24 unlinked D-alanine substituted | 24 D-alanine + 24 ATP + Isoheptadecanoyllipoteichoic acid (n=24), linked, unsubstituted => 24 AMP + 24 H2O + Isoheptadecanoyllipoteichoic acid (n=24), linked, D-alanine substituted + 24 Diphosphate | cytoplasm | - | BN194_RS04235 | -
UDP-N-acetylenolpyruvoylglucosamine reductase | H+ + NADPH + UDP-N-acetyl-3-O-(1-carboxyvinyl)-D-glucosamine => NADP+ + UDP-N-acetylmuramate | cytoplasm | 1.1.1.158 | BN194_RS05750 or WP_011674346.1 | -
UDP-N-acetylmuramoyl-L-alanine synthetase | L-alanine + ATP + UDP-N-acetylmuramate => ADP + H+ + phosphate + UDP-N-acetylmuramoyl-L-alanine | cytoplasm | 6.3.2.8 | BN194_RS09465 | -
UDP-N-acetylmuramoyl-L-alanyl-D-glutamate synthetase | ATP + D-Glutamate + UDP-N-acetylmuramoyl-L-alanine => ADP + H+ + phosphate + UDP-N-acetylmuramoyl-L-alanyl-D-glutamate | cytoplasm | 6.3.2.9 | BN194_RS07345 or WP_012491540.1 | -
UDP-N-acetylmuramoyl-L-alanyl-D-glutamate:L-lysine ligase | ATP + L-lysine + UDP-N-acetylmuramoyl-L-alanyl-D-glutamate <=> ADP + H+ + phosphate + UDP-N-acetylmuramoyl-L-alanyl-alpha-D-glutamyl-L-lysine | cytoplasm | - | WP_003569255.1 or BN194_RS03950 | -
UDP-N-acetylmuramoyl-L-alanyl-D-glutamyl-meso-2,6-diaminopimelate synthetase | meso-2,6-Diaminoheptanedioate + ATP + UDP-N-acetylmuramoyl-L-alanyl-D-glutamate => ADP + H+ + phosphate + UDP-N-acetylmuramoyl-L-alanyl-D-gamma-glutamyl-meso-2,6-diaminopimelate | cytoplasm | 6.3.2.13 | - | -
UDP-N-acetylmuramoyl-L-alanyl-D-glutamyl-meso-2,6-diaminopimeloyl-D-alanyl-D-alanine synthetase | D-Alanyl-D-alanine + ATP + UDP-N-acetylmuramoyl-L-alanyl-D-gamma-glutamyl-meso-2,6-diaminopimelate => ADP + H+ + phosphate + UDP-N-acetylmuramoyl-L-alanyl-D-glutamyl-meso-2,6-diaminopimeloyl-D-alanyl-D-alanine | cytoplasm | 6.3.2.15 | - | -
UDP-N-acetylmuramate:NADP+ oxidoreductase | H+ + NADH + UDP-N-acetyl-3-O-(1-carboxyvinyl)-D-glucosamine => NAD+ + UDP-N-acetylmuramate | cytoplasm | - | WP_011674346.1 | -
Undecaprenyl diphosphate synthase | Farnesyl diphosphate + 8 Isopentenyl diphosphate => 8 Diphosphate + Undecaprenyl diphosphate | cytoplasm | 2.5.1.31 | BN194_RS08795 | -